One subsystem of AGORA 1.03 Parabacteroides distasonis ATCC 8503, a genome-scale metabolic model of Parabacteroides distasonis ATCC 8503: 7 reactions and 5 genes.

reaction | equation | compartment | EC | gene rule | PMID
N-acetylglutamate synthase | Acetyl-CoA + L-glutamate(1-) → N-acetyl-L-glutamate(2-) + CoA + H+ | cytosol | 2.3.1.1 | 435591.13.peg.66 | -
Acetylornithine deacetylase, reversible | N(2)-acetyl-L-ornithine + H2O ⇌ acetate + Ornithine | cytosol | - | 435591.18.peg.3140 | -
Ornithine Decarboxylase | H+ + Ornithine → CO2 + Putrescine | cytosol | 4.1.1.17 | - | -
Spermidine Synthase | S-Adenosylmethioninamine + Putrescine → 5-Methylthioadenosine + H+ + Spermidine | cytosol | 2.5.1.16 | - | -
N-acetyl-g-glutamyl-phosphate reductase | 2-acetamido-5-oxopentanoate + NADP+ + phosphate ⇌ N-acetyl-L-gamma-glutamyl phosphate(3-) + H+ + NADPH | cytosol | 1.2.1.38 | 435591.18.peg.65 | -
Arginase | L-argininium(1+) + H2O → Ornithine + Urea | cytosol | 3.5.3.1 | 435591.18.peg.2709 or 435591.18.peg.1798 | -
L-Glutamate 5-Semialdehyde Dehydratase (Spontaneous) | L-Glutamate 5-semialdehyde → 1-Pyrroline-5-carboxylate + H2O + H+ | cytosol | - | - | -

Genes: 435591.13.peg.66, 435591.18.peg.3140, 435591.18.peg.65, 435591.18.peg.2709, 435591.18.peg.1798

Subsystem: Urea cycle